Alternate Carbon Metabolism in Bacillus subtilis subsp. subtilis str. 168
Subsystem of Mergem of iYO844 translated to bigg (mergem v1.1.0) (felipeg210303/B.-subtilis-FBA), a genome-scale metabolic model of Bacillus subtilis subsp. subtilis str. 168. It holds 50 reactions and 43 genes.
The model file names no subsystems; reactions are grouped by the subsystem or pathway that their identifiers have in BiGG, VMH, KEGG or MetaCyc, so a group may be only a fragment of its pathway.

1. Arbutin 6-phosphate glucohydrolase, EC 3.2.1.86
   Arbutin 6-phosphate + H2O → D-Glucose 6-phosphate + Hydroquinone  (cytosol)
   Genes: licH [BSU38560] or bglA [BSU40110]

2. Phosphoglucomutase, EC 5.4.2.2, 5.4.2.8, 5.4.2.5
   D-Glucose 1-phosphate ⇌ D-Glucose 6-phosphate  (cytosol)
   Genes: glmM [BSU01770]

3. Altronate hydrolase, EC 4.2.1.7
   D-Altronate → 2-Dehydro-3-deoxy-D-gluconate + H2O  (cytosol)
   Genes: uxaA [BSU12390]

4. 2-dehydro-3-deoxygluconokinase, EC 2.7.1.45, 2.7.1.178
   2-Dehydro-3-deoxy-D-gluconate + ATP → 2-Dehydro-3-deoxy-D-gluconate 6-phosphate + ADP + H+  (cytosol)
   Genes: kdgK [BSU22110]

5. L-arabinose isomerase, EC 5.3.1.4, 5.3.1.5
   L-Arabinose ⇌ L-Ribulose  (cytosol)
   Genes: araA [BSU28800]

6. L-ribulokinase (L-ribulose), EC 2.7.1.16
   ATP + L-Ribulose → ADP + H+ + L-Ribulose 5-phosphate  (cytosol)
   Genes: araB [BSU28790]

7. L-ribulose-phosphate 4-epimerase, EC 5.1.3.4
   L-Ribulose 5-phosphate ⇌ D-Xylulose 5-phosphate  (cytosol)
   Genes: araD [BSU28780]

8. N-acetylglucosamine-6-phosphate deacetylase, EC 3.5.1.25
   N-Acetyl-D-glucosamine 6-phosphate + H2O → Acetate + D-Glucosamine 6-phosphate  (cytosol)
   Genes: nagA [BSU35010]

9. Glucosamine-6-phosphate deaminase, EC 3.5.99.6
   D-Glucosamine 6-phosphate + H2O → D-Fructose 6-phosphate + Ammonium  (cytosol)
   Genes: gamA [BSU02360] or nagBA [BSU35020]

10. Mannitol-1-phosphate 5-dehydrogenase, EC 1.1.1.17
   D-Mannitol 1-phosphate + NAD+ ⇌ D-Fructose 6-phosphate + H+ + NADH  (cytosol)
   Genes: mtlD [BSU03990]

11. Beta-fructofuranosidase, EC 3.2.1.26
   H2O + Sucrose 6-phosphate → D-Fructose + D-Glucose 6-phosphate  (cytosol)
   Genes: sacA [BSU38040]

12. Hexokinase (D-fructose:ATP), EC 2.7.1.1, 2.7.1.4
   ATP + D-Fructose → ADP + D-Fructose 6-phosphate + H+  (cytosol)
   Genes: ydjE [BSU06170] or gmuE [BSU05860]

13. Xylose isomerase, EC 5.3.1.5
   D-Glucose ⇌ D-Fructose  (cytosol)
   Genes: xylA [BSU17600]

14. Glucarate dehydratase, EC 4.2.1.40
   D-Glucarate → 5 Dehydro 4 deoxy D glucarate + H2O  (cytosol)
   Genes: gudD [BSU02490]

15. Galactitol-1-phosphate dehydrogenase, EC 1.1.1.251
   Galactitol 1-phosphate + NAD+ ⇌ H+ + NADH + D-Tagatose 6-phosphate  (cytosol)
   Genes: yjmD [BSU12330]

16. Phosphofructokinase, EC 2.7.1.11, 2.7.1.144, 2.7.1.56
   ATP + D-Tagatose 6-phosphate → ADP + H+ + D-Tagatose 1,6-biphosphate  (cytosol)
   Genes: pfkA [BSU29190]

17. Tagatose-bisphosphate aldolase, EC 4.1.2.40
   D-Tagatose 1,6-biphosphate ⇌ Dihydroxyacetone phosphate + Glyceraldehyde 3-phosphate  (cytosol)

18. Rhamnulose-1-phosphate aldolase, EC 4.1.2.19
   L-Rhamnulose 1-phosphate ⇌ Dihydroxyacetone phosphate + L-Lactaldehyde  (cytosol)

19. Deoxyribose-phosphate aldolase, EC 4.1.2.4
   2-Deoxy-D-ribose 5-phosphate ⇌ Acetaldehyde + Glyceraldehyde 3-phosphate  (cytosol)
   Genes: deoC [BSU39420]

20. Aldehyde dehydrogenase (acetaldehyde, NAD), EC 1.2.1.3, 1.2.1.5
   Acetaldehyde + H2O + NAD+ → Acetate + 2 H+ + NADH  (cytosol)
   Genes: aldX [BSU39860] or aldY [BSU38830] or dhaS [BSU19310]

21. A-galactosidase (melibiose), EC 3.2.1.22
   H2O + Melibiose → D-Galactose + D-Glucose  (cytosol)
   Genes: melA [BSU30300]

22. Deoxyribokinase, EC 2.7.1.15
   ATP + Deoxyribose ⇌ 2-Deoxy-D-ribose 5-phosphate + ADP + H+  (cytosol)
   Genes: rbsK [BSU35920]

23. Glucuronate isomerase (D-glucuronate), EC 5.3.1.12
   D-Glucuronate ⇌ D-Fructuronate  (cytosol)
   Genes: uxaC [BSU12300]

24. Mannonate oxidoreductase, EC 1.1.1.57
   D-Mannonate + NAD+ ⇌ D-Fructuronate + H+ + NADH  (cytosol)

25. Glucuronate isomerase (D-galacturonate), EC 5.3.1.12
   D-Galacturonate ⇌ D-Tagaturonate  (cytosol)
   Genes: uxaC [BSU12300]

26. Tagaturonate reductase, EC 1.1.1.58
   D-Altronate + NAD+ ⇌ H+ + NADH + D-Tagaturonate  (cytosol)
   Genes: uxaB [BSU12380]

27. B-galactosidase, EC 3.2.1.23, 3.2.1.108
   H2O + Lactose → D-Galactose + D-Glucose  (cytosol)
   Genes: ganA [BSU34130]

28. D-mannonate hydrolyase, EC 4.2.1.8
   D-Mannonate → 2-Dehydro-3-deoxy-D-gluconate + H2O  (cytosol)
   Genes: uxuA [BSU12340]

29. 2-methylcitrate synthase, EC 2.3.3.5
   H2O + Oxaloacetate + Propanoyl-CoA → 2-Methylcitrate + CoA + H+  (cytosol)
   Genes: mmgD [BSU24140]

30. Malate decarboxylating oxidoreductase (decarboxylating), EC 1.1.1.83
   D-Malate + NAD+ → CO2 + NADH + Pyruvate  (cytosol)
   Genes: ycsA [BSU04000]

31. 6-phospho-beta-glucosidase
   6-Phospho-beta-D-glucosyl-(1,4)-D-glucose + H2O → D-Glucose 6-phosphate + D-Glucose  (cytosol)
   Genes: licH [BSU38560] or bglA [BSU40110]

32. Sucrose hydrolyzing enzyme, EC 3.2.1.26, 3.2.1.10, 2.4.1.9, 2.4.1.10, 3.2.1.48, 3.2.1.20, 2.4.1.4
   H2O + Sucrose → D-Fructose + D-Glucose  (cytosol)
   Genes: mdxL [BSU34560]

33. Phosphomannomutase, EC 5.4.2.8
   D-Mannose 1-phosphate ⇌ D-Mannose 6-phosphate  (cytosol)
   Genes: pgcA [BSU09310]

34. Ribokinase, EC 2.7.1.15
   ATP + D-Ribose ⇌ ADP + H+ + Alpha-D-Ribose 5-phosphate  (cytosol)
   Genes: rbsK [BSU35920]

35. Phosphopentomutase, EC 5.4.2.7, 5.4.2.2
   Alpha-D-Ribose 1-phosphate ⇌ Alpha-D-Ribose 5-phosphate  (cytosol)
   Genes: deoB [BSU23500]

36. L-rhamnose isomerase, EC 5.3.1.14
   L-Rhamnose ⇌ L-Rhamnulose  (cytosol)
   Genes: rhaA [BSU31180]

37. Rhamnulokinase, EC 2.7.1.5
   ATP + L-Rhamnulose → ADP + H+ + L-Rhamnulose 1-phosphate  (cytosol)
   Genes: rhaB [BSU31200]

38. Trehalose-6-phosphate hydrolase, EC 3.2.1.93, 3.2.1.122
   H2O + Alpha,alpha'-Trehalose 6-phosphate → D-Glucose 6-phosphate + D-Glucose  (cytosol)
   Genes: treA [BSU07810]

39. UDPglucose 4-epimerase, EC 5.1.3.2
   UDPglucose ⇌ UDPgalactose  (cytosol)
   Genes: galE [BSU38860]

40. Xylose isomerase, EC 5.3.1.5
   D-Xylose ⇌ D-Xylulose  (cytosol)
   Genes: xylA [BSU17600]

41. Xylulokinase, EC 2.7.1.17
   ATP + D-Xylulose → ADP + H+ + D-Xylulose 5-phosphate  (cytosol)
   Genes: xylB [BSU17610]

42. Aldehyde dehydrogenase (butanal, NAD)
   Butanal + H2O + NAD+ → Butyrate (n-C4:0) + 2 H+ + NADH  (cytosol)
   Genes: aldX [BSU39860] or aldY [BSU38830] or dhaS [BSU19310]

43. Fructose-1-phosphate kinase, EC 2.7.1.56
   ATP + D-Fructose 1-phosphate → ADP + D-Fructose 1,6-bisphosphate + H+  (cytosol)
   Genes: fruK [BSU14390]

44. Propionate kinase, EC 2.7.2.15
   ADP + Propanoyl phosphate ⇌ ATP + Propionate (n-C3:0)  (cytosol)
   Genes: ackA [BSU29470]

45. Maltodextrin glucosidase (maltopentaose), EC 3.2.1.20, 3.2.1.74
   H2O + Maltopentaose → D-Glucose + Maltotetraose  (cytosol)
   Genes: mdxL [BSU34560]

46. Maltodextrin glucosidase (maltotetraose)
   H2O + Maltotetraose → D-Glucose + Maltotriose  (cytosol)
   Genes: mdxL [BSU34560]

47. Maltodextrin glucosidase (maltotriose), EC 3.2.1.20
   H2O + Maltotriose → D-Glucose + Maltose  (cytosol)
   Genes: mdxL [BSU34560]

48. Maltose O-acetyltransferase, EC 2.3.1.79
   Acetyl-CoA + Maltose → Acetyl-maltose + CoA  (cytosol)
   Genes: maa [BSU40850]

49. Maltodextrin glucosidase (maltoheptaose), EC 3.2.1.20
   H2O + Maltoheptaose → D-Glucose + Maltohexaose  (cytosol)
   Genes: mdxL [BSU34560]

50. Phosphoglycolate phosphatase, EC 3.1.3.18
   2-Phosphoglycolate + H2O → Glycolate + Phosphate  (cytosol)
   Genes: glpW [BSU09240]

Genes: licH, bglA, uxaA, araA, nagA, kdgK, sacA, ydjE, gmuE, gudD, gamA, nagBA, yjmD, melA, rbsK, deoC, uxaC, mdxL, ganA, uxuA, mtlD, maa, mmgD, ycsA, pgcA, araB, deoB, araD, rhaA, rhaB, uxaB, treA, galE, xylA, xylB, aldX, aldY, dhaS, fruK, ackA, pfkA, glmM, glpW